A KEGG organism pathway
Organism: Pseudomonas benzopyrenica (Prokaryotes > Bacteria > other Gammaproteobacteria > Pseudomonas)
Projected from a reference pathway through KEGG orthologs, so not all of it need apply to this organism.
Only part of this genome's gene assignments is listed here. (part 6 of 6)

## Further reactions
Starch <=> Dextrin. Starch <=> Dextrin + Maltose (R02112, EC 3.2.1.1). Catalysed by maltose alpha-D-glucosyltransferase / alpha-amylase: treS (V6W80_10325).
Maltodextrin <=> Maltose. Maltodextrin + H2O <=> Maltose (R11262, EC 3.2.1.1). Catalysed by maltose alpha-D-glucosyltransferase / alpha-amylase: treS.
Maltose <=> alpha,alpha-Trehalose (R01557, EC 5.4.99.16). Catalysed by maltose alpha-D-glucosyltransferase / alpha-amylase: treS.
Maltose <=> D-Glucose. Amylose + n D-Glucose <=> n Maltose (R05196, EC 2.4.1.25). Catalysed by 4-alpha-glucanotransferase: malQ.
O-Acetyl-L-serine <=> S-Sulfo-L-cysteine. O-Acetyl-L-serine + Thiosulfate <=> S-Sulfo-L-cysteine + Acetate (R03132, EC 2.5.1.144). Catalysed by S-sulfo-L-cysteine synthase (O-acetyl-L-serine-dependent): cysM (V6W80_14375).
Naringenin <=> Naringenin 7-O-beta-D-glucoside. Naringenin 7-O-beta-D-glucoside + H2O <=> Naringenin + beta-D-Glucose (R13081, EC 3.2.1.21). Catalysed by beta-glucosidase: bglX.
Tyramine <=> 4-Hydroxyphenylacetaldehyde. Tyramine + H2O + Oxygen <=> 4-Hydroxyphenylacetaldehyde + Ammonia + Hydrogen peroxide (R02382, EC 1.4.3.4). Catalysed by monoamine oxidase: V6W80_03450.
(S)-4-Hydroxymandelonitrile <=> Dhurrin. Dhurrin + H2O <=> (S)-4-Hydroxymandelonitrile + beta-D-Glucose (R10035, EC 3.2.1.21). Catalysed by beta-glucosidase: bglX.
Reduced FMN <=> FMN. Reduced FMN + NADP+ <=> FMN + NADPH + H+ (R05706, EC 1.5.1.38). Catalysed by FMN reductase: ssuE.
Reduced FMN <=> Dimethylbenzimidazole. Reduced FMN + Oxygen <=> Dimethylbenzimidazole + D-Erythrose 4-phosphate + H2O (R09083, EC 1.13.11.79). Catalysed by 5,6-dimethylbenzimidazole synthase: bluB (V6W80_07185).
Reduced FMN <=> Prenylated FMNH2. Dimethylallyl phosphate + Reduced FMN <=> Prenylated FMNH2 + Orthophosphate (R11225, EC 2.5.1.129). Catalysed by flavin prenyltransferase: ubiX.
2-Hydroxyhepta-2,4-dienedioate <=> 2,4-Dihydroxyhept-2-enedioate. 2-Hydroxyhepta-2,4-dienedioate + H2O <=> 2,4-Dihydroxyhept-2-enedioate (R06897, EC 4.2.1.-). Catalysed by 2-oxo-hept-3-ene-1,7-dioate hydratase: hpaH (V6W80_13455).
2-Oxohept-3-enedioate <=> 2,4-Dihydroxyhept-2-enedioate. 2-Oxohept-3-enedioate + H2O <=> 2,4-Dihydroxyhept-2-enedioate (R04132, EC 4.2.1.-). Catalysed by 2-oxo-hept-3-ene-1,7-dioate hydratase: hpaH.
Formaldehyde <=> Formate. Formaldehyde + NAD+ + H2O <=> Formate + NADH + H+ (R00604, EC 1.2.1.46). Catalysed by glutathione-independent formaldehyde dehydrogenase: fdhA (V6W80_01005).
S-(Hydroxymethyl)glutathione <=> S-Formylglutathione. S-(Hydroxymethyl)glutathione + NAD+ <=> S-Formylglutathione + NADH + H+ (R06983, EC 1.1.1.284). Catalysed by S-(hydroxymethyl)glutathione dehydrogenase / alcohol dehydrogenase: V6W80_06300.
S-Formylglutathione <=> Formate. S-Formylglutathione + H2O <=> Formate + Glutathione (R00527, EC 3.1.2.12). Catalysed by S-formylglutathione hydrolase: fghA (V6W80_06305).
Methyl acetate <=> Acetate. Methyl acetate + H2O <=> Acetate + Methanol (R10705, EC 3.1.1.114). Catalysed by methyl acetate hydrolase: V6W80_21015.
Molybdoenzyme molybdenum cofactor <=> Guanylyl molybdenum cofactor. Molybdoenzyme molybdenum cofactor + GTP <=> Guanylyl molybdenum cofactor + Diphosphate (R11581, EC 2.7.7.77). Catalysed by molybdenum cofactor guanylyltransferase: mobA (V6W80_08080).
Ureidoacrylate <=> Aminoacrylate. Ureidoacrylate + H2O <=> Aminoacrylate + Carbamate (R09980, EC 3.5.1.110). Catalysed by ureidoacrylate peracid hydrolase: rutB.
Dopamine <=> 3,4-Dihydroxyphenylacetaldehyde. Dopamine + H2O + Oxygen <=> 3,4-Dihydroxyphenylacetaldehyde + Ammonia + Hydrogen peroxide (R04300, EC 1.4.3.4). Catalysed by monoamine oxidase: V6W80_03450.
3-Methoxytyramine <=> 3-Methoxy-4-hydroxyphenylacetaldehyde. 3-Methoxytyramine + H2O + Oxygen <=> 3-Methoxy-4-hydroxyphenylacetaldehyde + Hydrogen peroxide + Ammonia (R04890, EC 1.4.3.4). Catalysed by monoamine oxidase: V6W80_03450.
5-Oxoproline <=> L-Glutamate. ATP + 5-Oxoproline + 2 H2O <=> ADP + Orthophosphate + L-Glutamate (R00251, EC 3.5.2.9). Catalysed by 5-oxoprolinase (ATP-hydrolysing) subunit A: V6W80_10840; 5-oxoprolinase (ATP-hydrolysing) subunit B: pxpB (V6W80_05210).
Propanoate <=> Propanoyl-CoA. ATP + Propanoate + CoA <=> AMP + Diphosphate + Propanoyl-CoA (R00925, EC 6.2.1.1). Catalysed by acetyl-CoA synthetase: acs.
Agmatine <=> N-Carbamoylputrescine. Agmatine + H2O <=> N-Carbamoylputrescine + Ammonia (R01416, EC 3.5.3.12). Catalysed by agmatine deiminase: aguA (V6W80_19730).
4-Aminobutyraldehyde <=> 4-Aminobutanoate. 4-Aminobutyraldehyde + NADP+ + H2O <=> 4-Aminobutanoate + NADPH + H+ (R01986, EC 1.2.1.3). Catalysed by aldehyde dehydrogenase (NAD+): V6W80_12930.
4-Aminobutyraldehyde <=> 4-Aminobutanoate. 4-Aminobutyraldehyde + NAD+ + H2O <=> 4-Aminobutanoate + NADH + H+ (R02549, EC 1.2.1.3). Catalysed by aldehyde dehydrogenase (NAD+): V6W80_12930.
L-Noradrenaline <=> 3,4-Dihydroxymandelaldehyde. L-Noradrenaline + H2O + Oxygen <=> 3,4-Dihydroxymandelaldehyde + Ammonia + Hydrogen peroxide (R02532, EC 1.4.3.4). Catalysed by monoamine oxidase: V6W80_03450.
3,4-Dihydroxymandelaldehyde <=> L-Adrenaline. L-Adrenaline + H2O + Oxygen <=> 3,4-Dihydroxymandelaldehyde + Methylamine + Hydrogen peroxide (R02919, EC 1.4.3.4). Catalysed by monoamine oxidase: V6W80_03450.
L-Metanephrine <=> 3-Methoxy-4-hydroxyphenylglycolaldehyde. L-Metanephrine + H2O + Oxygen <=> 3-Methoxy-4-hydroxyphenylglycolaldehyde + Hydrogen peroxide + Methylamine (R04894, EC 1.4.3.4). Catalysed by monoamine oxidase: V6W80_03450.
3,4-Dihydroxymandelaldehyde <=> 3,4-Dihydroxyphenylethyleneglycol. 3,4-Dihydroxyphenylethyleneglycol + NAD+ <=> 3,4-Dihydroxymandelaldehyde + NADH + H+ (R04880, EC 1.1.1.1). Catalysed by alcohol dehydrogenase: V6W80_20200; S-(hydroxymethyl)glutathione dehydrogenase / alcohol dehydrogenase: V6W80_06300; alcohol dehydrogenase, propanol-preferring: adhP.
L-Normetanephrine <=> 3-Methoxy-4-hydroxyphenylglycolaldehyde. L-Normetanephrine + H2O + Oxygen <=> 3-Methoxy-4-hydroxyphenylglycolaldehyde + Ammonia + Hydrogen peroxide (R04893, EC 1.4.3.4). Catalysed by monoamine oxidase: V6W80_03450.
Creatinine <=> N-Methylhydantoin. Creatinine + H2O <=> N-Methylhydantoin + Ammonia (R02922, EC 3.5.4.21). Catalysed by cytosine/creatinine deaminase: codA.
L-Glutamate 5-semialdehyde <=> L-Glutamate. L-Glutamate 5-semialdehyde + NAD+ + H2O <=> L-Glutamate + NADH + H+ (R00245, EC 1.2.1.88). Catalysed by RHH-type transcriptional regulator, proline utilization regulon repressor / proline dehydrogenase / delta 1-pyrroline-5-carboxylate dehydrogenase: putA.
3'-Phosphoadenylyl sulfate <=> Adenylyl sulfate. 3'-Phosphoadenylyl sulfate + H2O <=> Adenylyl sulfate + Orthophosphate (R00508, EC 3.1.3.7). Catalysed by 3'(2'), 5'-bisphosphate nucleotidase: cysQ (V6W80_22260).
sn-Glycerol 3-phosphate <=> Glycerol. ATP + Glycerol <=> ADP + sn-Glycerol 3-phosphate (R00847, EC 2.7.1.30). Catalysed by glycerol kinase: glpK (V6W80_08315).
sn-Glycerol 3-phosphate <=> Glycerone phosphate. sn-Glycerol 3-phosphate + FAD <=> Glycerone phosphate + FADH2 (R00848, EC 1.1.5.3). Catalysed by glycerol-3-phosphate dehydrogenase: glpD (V6W80_08305).
sn-Glycerol 3-phosphate <=> 1-Acyl-sn-glycerol 3-phosphate. Acyl phosphate + sn-Glycerol 3-phosphate <=> 1-Acyl-sn-glycerol 3-phosphate + Orthophosphate (R12241, EC 2.3.1.275). Catalysed by acyl phosphate:glycerol-3-phosphate acyltransferase: plsY (V6W80_01810).
1-Aminocyclopropane-1-carboxylate <=> 2-Oxobutanoate. 1-Aminocyclopropane-1-carboxylate + H2O <=> 2-Oxobutanoate + Ammonia (R00997, EC 3.5.99.7). Catalysed by 1-aminocyclopropane-1-carboxylate deaminase: V6W80_10815.
Ethanolamine <=> Acetaldehyde. Ethanolamine <=> Acetaldehyde + Ammonia (R00749, EC 4.3.1.7). Catalysed by ethanolamine ammonia-lyase small subunit: eutC (V6W80_20325).
CDP-diacylglycerol <=> Phosphatidylglycerophosphate. CDP-diacylglycerol + sn-Glycerol 3-phosphate <=> CMP + Phosphatidylglycerophosphate (R01801, EC 2.7.8.5). Catalysed by CDP-diacylglycerol---glycerol-3-phosphate 3-phosphatidyltransferase: pgsA (V6W80_09860).
Phosphatidylglycerophosphate <=> Phosphatidylglycerol. Phosphatidylglycerophosphate + H2O <=> Phosphatidylglycerol + Orthophosphate (R02029, EC 3.1.3.27). Catalysed by phosphatidylglycerophosphatase A: V6W80_21535.
Cardiolipin <=> Phosphatidylglycerol. 2 Phosphatidylglycerol <=> Cardiolipin + Glycerol (R07390, EC 2.7.8.-). Catalysed by cardiolipin synthase A/B: V6W80_03780, clsB (V6W80_10345).
D-Glucose 6-phosphate <=> D-Fructose 6-phosphate (R00771, EC 5.3.1.9). Catalysed by glucose-6-phosphate isomerase: pgi; transaldolase / glucose-6-phosphate isomerase: V6W80_16125.
Cys-Gly <=> Glycine + L-Cysteine. Cys-Gly + H2O <=> L-Cysteine + Glycine (R00899, EC 3.4.11.2). Catalysed by aminopeptidase N: pepN (V6W80_08165).
R-S-Cysteinylglycine <=> S-Substituted L-cysteine. R-S-Cysteinylglycine + H2O <=> S-Substituted L-cysteine + Glycine (R04951, EC 3.4.11.2). Catalysed by aminopeptidase N: pepN.
Glutathione disulfide <=> Glutathione. 2 Glutathione + NADP+ <=> Glutathione disulfide + NADPH + H+ (R00115, EC 1.8.1.7). Catalysed by glutathione reductase (NADPH): gorA (V6W80_10255).
Glutathione disulfide <=> Glutathione. Hydrogen peroxide + 2 Glutathione <=> Glutathione disulfide + 2 H2O (R00274, EC 1.11.1.9). Catalysed by glutathione peroxidase: V6W80_20385.
Peptide <=> L-Proline. Peptide + H2O <=> L-Proline + Peptide (R00135, EC 3.4.11.5). Catalysed by proline iminopeptidase: pip (V6W80_02990).
L-Asparagine <=> L-Aspartate. ATP + L-Aspartate + L-Glutamine + H2O <=> AMP + Diphosphate + L-Asparagine + L-Glutamate (R00578, EC 6.3.5.4). Catalysed by asparagine synthase (glutamine-hydrolysing): V6W80_08290.
ITP <=> IMP. ITP + H2O <=> IMP + Diphosphate (R00720, EC 3.6.1.66). Catalysed by XTP/dITP diphosphohydrolase: rdgB; nucleoside triphosphate diphosphatase: mazG.
ITP <=> IDP. ATP + IDP <=> ADP + ITP (R00722, EC 2.7.4.6). Catalysed by nucleoside-diphosphate kinase: ndk.
Ethanol <=> Acetaldehyde. Ethanol + NAD+ <=> Acetaldehyde + NADH + H+ (R00754, EC 1.1.1.1). Catalysed by alcohol dehydrogenase: V6W80_20200; S-(hydroxymethyl)glutathione dehydrogenase / alcohol dehydrogenase: V6W80_06300; alcohol dehydrogenase, propanol-preferring: adhP.
D-Ribose <=> D-Ribose 5-phosphate. ATP + D-Ribose <=> ADP + D-Ribose 5-phosphate (R01051, EC 2.7.1.15). Catalysed by ribokinase: rbsK (V6W80_11925).
ADP-ribose <=> D-Ribose 5-phosphate. ADP-ribose + H2O <=> AMP + D-Ribose 5-phosphate (R01054, EC 3.6.1.-). Catalysed by ADP compounds hydrolase: nudE (V6W80_22255).
Acyl-[acyl-carrier protein] <=> trans-2,3-Dehydroacyl-[acyl-carrier protein]. Acyl-[acyl-carrier protein] + NADP+ <=> trans-2,3-Dehydroacyl-[acyl-carrier protein] + NADPH + H+ (R01404, EC 1.3.1.10). Catalysed by enoyl-[acyl-carrier protein] reductase I: fabI.
5-Methylcytosine <=> Thymine. 5-Methylcytosine + H2O <=> Thymine + Ammonia (R01411, EC 3.5.4.1). Catalysed by cytosine/creatinine deaminase: codA.
D-Xylose <=> D-Xylulose (R01432, EC 5.3.1.5). Catalysed by xylose isomerase: xylA.
Cob(I)alamin <=> Cobamide coenzyme. ATP + Cob(I)alamin <=> Triphosphate + Cobamide coenzyme (R01492, EC 2.5.1.17). Catalysed by cob(I)alamin adenosyltransferase: cobO.
Deoxycytidine <=> dCMP. dCMP + H2O <=> Deoxycytidine + Orthophosphate (R01664, EC 3.1.3.5). Catalysed by 5'/3'-nucleotidase: surE.
Pyridoxal <=> Pyridoxamine. Pyridoxamine + H2O + Oxygen <=> Pyridoxal + Ammonia + Hydrogen peroxide (R01710, EC 1.4.3.5). Catalysed by pyridoxamine 5'-phosphate oxidase: pdxH.
Pyridoxal <=> Pyridoxine. Pyridoxine + Oxygen <=> Pyridoxal + Hydrogen peroxide (R01711, EC 1.4.3.5). Catalysed by pyridoxamine 5'-phosphate oxidase: pdxH.
(R)-S-Lactoylglutathione <=> (R)-Lactate. (R)-S-Lactoylglutathione + H2O <=> Glutathione + (R)-Lactate (R01736, EC 3.1.2.6). Catalysed by hydroxyacylglutathione hydrolase: gloB (V6W80_10960).
Imidazole-4-acetaldehyde <=> Imidazole-4-acetate. Imidazole-4-acetaldehyde + NAD+ + H2O <=> Imidazole-4-acetate + NADH + H+ (R04065, EC 1.2.1.3). Catalysed by aldehyde dehydrogenase (NAD+): V6W80_12930.
N-Methylhistamine <=> Methylimidazole acetaldehyde. N-Methylhistamine + H2O + Oxygen <=> Methylimidazole acetaldehyde + Ammonia + Hydrogen peroxide (R04674, EC 1.4.3.4). Catalysed by monoamine oxidase: V6W80_03450.
(S)-Lactaldehyde <=> (S)-Lactate. (S)-Lactaldehyde + NAD+ + H2O <=> (S)-Lactate + NADH + H+ (R01446, EC 1.2.1.22). Catalysed by lactaldehyde dehydrogenase / glycolaldehyde dehydrogenase: aldA.
Nicotinamide-beta-riboside <=> Nicotinamide D-ribonucleotide. Nicotinamide D-ribonucleotide + H2O <=> Nicotinamide-beta-riboside + Orthophosphate (R02323, EC 3.1.3.5). Catalysed by 5'/3'-nucleotidase: surE.
Nicotinamide D-ribonucleotide <=> NAD+. NAD+ + H2O <=> AMP + Nicotinamide D-ribonucleotide (R00103, EC 3.6.1.22, 3.6.1.9). Catalysed by NAD+ diphosphatase: nudC; nucleoside triphosphate diphosphatase: mazG.
Nicotinamide D-ribonucleotide <=> NAD+. ATP + Nicotinamide D-ribonucleotide <=> Diphosphate + NAD+ (R00137, EC 2.7.7.18). Catalysed by nicotinate-nucleotide adenylyltransferase: nadD.
L-Rhamnonate <=> 2-Dehydro-3-deoxy-L-rhamnonate. L-Rhamnonate <=> 2-Dehydro-3-deoxy-L-rhamnonate + H2O (R03774, EC 4.2.1.90). Catalysed by L-rhamnonate dehydratase: rhmD (V6W80_12295).
Deoxyuridine <=> dUMP. dUMP + H2O <=> Deoxyuridine + Orthophosphate (R02102, EC 3.1.3.5). Catalysed by 5'/3'-nucleotidase: surE.
Deoxyuridine <=> Uracil. Deoxyuridine + Orthophosphate <=> Uracil + 2-Deoxy-D-ribose 1-phosphate (R02484, EC 2.4.2.4). Catalysed by thymidine phosphorylase: deoA.
(R)-S-Lactoylglutathione <=> Methylglyoxal. (R)-S-Lactoylglutathione <=> Glutathione + Methylglyoxal (R02530, EC 4.4.1.5). Catalysed by lactoylglutathione lyase: gloA (V6W80_22855).
beta-D-Fructose 6-phosphate <=> alpha-D-Glucose 6-phosphate. alpha-D-Glucose 6-phosphate <=> beta-D-Fructose 6-phosphate (R02740, EC 5.3.1.9). Catalysed by glucose-6-phosphate isomerase: pgi; transaldolase / glucose-6-phosphate isomerase: V6W80_16125.
2-Deoxy-D-ribose 5-phosphate <=> D-Glyceraldehyde 3-phosphate. 2-Deoxy-D-ribose 5-phosphate <=> D-Glyceraldehyde 3-phosphate + Acetaldehyde (R01066, EC 4.1.2.4). Catalysed by deoxyribose-phosphate aldolase: deoC (V6W80_21110).
2-Deoxy-D-ribose 5-phosphate <=> Deoxyribose. 2-Deoxy-D-ribose 5-phosphate + ADP <=> Deoxyribose + ATP (R02750, EC 2.7.1.15, 2.7.1.229). Catalysed by ribokinase: rbsK; deoxyribokinase: rbsK (V6W80_21130).
3-Oxoacyl-[acyl-carrier protein] <=> (3R)-3-Hydroxyacyl-[acyl-carrier protein]. (3R)-3-Hydroxyacyl-[acyl-carrier protein] + NADP+ <=> 3-Oxoacyl-[acyl-carrier protein] + NADPH + H+ (R02767, EC 1.1.1.100). Catalysed by 3-oxoacyl-[acyl-carrier protein] reductase: V6W80_10715, V6W80_20445, fabG.
(3R)-3-Hydroxyacyl-[acyl-carrier protein] <=> trans-2,3-Dehydroacyl-[acyl-carrier protein]. (3R)-3-Hydroxyacyl-[acyl-carrier protein] <=> trans-2,3-Dehydroacyl-[acyl-carrier protein] + H2O (R10208, EC 4.2.1.59). Catalysed by 3-hydroxyacyl-[acyl-carrier protein] dehydratase / trans-2-decenoyl-[acyl-carrier protein] isomerase: fabA; 3-hydroxyacyl-[acyl-carrier-protein] dehydratase: fabZ.
UDP-N-acetylmuramoyl-L-alanine <=> UDP-N-acetylmuramoyl-L-alanyl-D-glutamate. ATP + UDP-N-acetylmuramoyl-L-alanine + D-Glutamate <=> ADP + Orthophosphate + UDP-N-acetylmuramoyl-L-alanyl-D-glutamate (R02783, EC 6.3.2.9). Catalysed by UDP-N-acetylmuramoylalanine--D-glutamate ligase: murD (V6W80_18805).
UDP-N-acetylmuramoyl-L-alanyl-gamma-D-glutamyl-L-lysine <=> UDPMurNAc(oyl-L-Ala-D-gamma-Glu-L-Lys-D-Ala-D-Ala). ATP + UDP-N-acetylmuramoyl-L-alanyl-gamma-D-glutamyl-L-lysine + D-Alanyl-D-alanine <=> ADP + Orthophosphate + UDPMurNAc(oyl-L-Ala-D-gamma-Glu-L-Lys-D-Ala-D-Ala) (R04573, EC 6.3.2.10). Catalysed by UDP-N-acetylmuramoyl-tripeptide--D-alanyl-D-alanine ligase: murF.
UDPMurNAc(oyl-L-Ala-D-gamma-Glu-L-Lys-D-Ala-D-Ala) <=> MurAc(oyl-L-Ala-D-gamma-Glu-L-Lys-D-Ala-D-Ala)-diphospho-undecaprenol. UDPMurNAc(oyl-L-Ala-D-gamma-Glu-L-Lys-D-Ala-D-Ala) + di-trans,poly-cis-Undecaprenyl phosphate <=> UMP + MurAc(oyl-L-Ala-D-gamma-Glu-L-Lys-D-Ala-D-Ala)-diphospho-undecaprenol (R05629, EC 2.7.8.13). Catalysed by phospho-N-acetylmuramoyl-pentapeptide-transferase: mraY.
MurAc(oyl-L-Ala-D-gamma-Glu-L-Lys-D-Ala-D-Ala)-diphospho-undecaprenol <=> Undecaprenyl-diphospho-N-acetylmuramoyl-(N-acetylglucosamine)-L-alanyl-gamma-D-glutamyl-L-lysyl-D-alanyl-D-alanine. MurAc(oyl-L-Ala-D-gamma-Glu-L-Lys-D-Ala-D-Ala)-diphospho-undecaprenol + UDP-N-acetyl-alpha-D-glucosamine <=> Undecaprenyl-diphospho-N-acetylmuramoyl-(N-acetylglucosamine)-L-alanyl-gamma-D-glutamyl-L-lysyl-D-alanyl-D-alanine + UDP (R05662, EC 2.4.1.227). Catalysed by UDP-N-acetylglucosamine--N-acetylmuramyl-(pentapeptide) pyrophosphoryl-undecaprenol N-acetylglucosamine transferase: murG.
XTP <=> Xanthosine 5'-phosphate. XTP + H2O <=> Xanthosine 5'-phosphate + Diphosphate (R02720, EC 3.6.1.66). Catalysed by XTP/dITP diphosphohydrolase: rdgB.
5-Hydroxyindoleacetaldehyde <=> Serotonin. Serotonin + H2O + Oxygen <=> 5-Hydroxyindoleacetaldehyde + Ammonia + Hydrogen peroxide (R02908, EC 1.4.3.4). Catalysed by monoamine oxidase: V6W80_03450.
UDP-N-acetylmuramoyl-L-alanine <=> UDP-N-acetylmuramate. ATP + UDP-N-acetylmuramate + L-Alanine <=> ADP + Orthophosphate + UDP-N-acetylmuramoyl-L-alanine (R03193, EC 6.3.2.8). Catalysed by UDP-N-acetylmuramate--alanine ligase: murC (V6W80_18790).
4-Trimethylammoniobutanal <=> 4-Trimethylammoniobutanoate. 4-Trimethylammoniobutanal + NAD+ + H2O <=> 4-Trimethylammoniobutanoate + NADH + H+ (R03283, EC 1.2.1.3). Catalysed by aldehyde dehydrogenase (NAD+): V6W80_12930.
3-Hydroxyphenylacetate <=> 3,4-Dihydroxyphenylacetate. 3-Hydroxyphenylacetate + Oxygen + NADH + H+ <=> 3,4-Dihydroxyphenylacetate + NAD+ + H2O (R03299, EC 1.14.14.9). Catalysed by 4-hydroxyphenylacetate 3-monooxygenase: hpaB; flavin reductase (NADH): hpaC.
3-Carboxy-cis,cis-muconate <=> 3,4-Dihydroxybenzoate. 3,4-Dihydroxybenzoate + Oxygen <=> 3-Carboxy-cis,cis-muconate (R01631, EC 1.13.11.3). Catalysed by protocatechuate 3,4-dioxygenase, alpha subunit: pcaG (V6W80_02415); protocatechuate 3,4-dioxygenase, beta subunit: pcaH (V6W80_02410).
2-Carboxy-2,5-dihydro-5-oxofuran-2-acetate <=> 2-Oxo-2,3-dihydrofuran-5-acetate. 2-Carboxy-2,5-dihydro-5-oxofuran-2-acetate <=> 2-Oxo-2,3-dihydrofuran-5-acetate + CO2 (R03470, EC 4.1.1.44). Catalysed by 4-carboxymuconolactone decarboxylase: pcaC (V6W80_20970).
3'-AMP <=> Adenosine. 3'-AMP + H2O <=> Adenosine + Orthophosphate (R01562, EC 3.1.3.6). Catalysed by 5'/3'-nucleotidase: surE.
3'-UMP <=> Uridine. 3'-UMP + H2O <=> Uridine + Orthophosphate (R01877, EC 3.1.3.6). Catalysed by 5'/3'-nucleotidase: surE.
Carbamate <=> Carbamoyl phosphate. ATP + Carbamate <=> ADP + Carbamoyl phosphate (R01395, EC 6.3.5.5). Catalysed by carbamoyl-phosphate synthase large subunit: carB; carbamoyl-phosphate synthase small subunit: carA.
Hydrogen selenide <=> Selenophosphoric acid. ATP + Hydrogen selenide + H2O <=> AMP + Selenophosphoric acid + Orthophosphate (R03595, EC 2.7.9.3). Catalysed by selenide, water dikinase: selD (V6W80_16375).
Selenophosphoric acid <=> L-Selenocysteinyl-tRNA(Sec). L-Seryl-tRNA(Sec) + Selenophosphoric acid <=> L-Selenocysteinyl-tRNA(Sec) + Orthophosphate (R08219, EC 2.9.1.1). Catalysed by L-seryl-tRNA(Ser) seleniumtransferase: selA (V6W80_18220).
Aminoacetone <=> Methylglyoxal. Aminoacetone + H2O + Oxygen <=> Methylglyoxal + Ammonia + Hydrogen peroxide (R02529, EC 1.4.3.4). Catalysed by monoamine oxidase: V6W80_03450.
Phylloquinone <=> Phylloquinol. Phylloquinone + NADH + H+ <=> Phylloquinol + NAD+ (R03816, EC 1.6.5.2). Catalysed by NAD(P)H dehydrogenase (quinone): wrbA.
Glutaminyl-tRNA <=> L-Glutamyl-tRNA(Gln). Glutaminyl-tRNA + L-Glutamate + Orthophosphate + ADP <=> L-Glutamyl-tRNA(Gln) + L-Glutamine + ATP + H2O (R03905, EC 6.3.5.7). Catalysed by aspartyl-tRNA(Asn)/glutamyl-tRNA(Gln) amidotransferase subunit A: gatA (V6W80_05975); aspartyl-tRNA(Asn)/glutamyl-tRNA(Gln) amidotransferase subunit B: gatB (V6W80_05970); aspartyl-tRNA(Asn)/glutamyl-tRNA(Gln) amidotransferase subunit C: gatC (V6W80_05980).
3'-CMP <=> Cytidine. 3'-CMP + H2O <=> Cytidine + Orthophosphate (R02370, EC 3.1.3.6). Catalysed by 5'/3'-nucleotidase: surE.
3-Hydroxyisovaleryl-CoA <=> 3-Methylcrotonyl-CoA. 3-Hydroxyisovaleryl-CoA <=> 3-Methylcrotonyl-CoA + H2O (R04137, EC 4.2.1.17). Catalysed by 3-hydroxyacyl-CoA dehydrogenase / enoyl-CoA hydratase / 3-hydroxybutyryl-CoA epimerase / enoyl-CoA isomerase: fadB.
(2S,3S)-3-Hydroxy-2-methylbutanoyl-CoA <=> 2-Methylacetoacetyl-CoA. (2S,3S)-3-Hydroxy-2-methylbutanoyl-CoA + NAD+ <=> 2-Methylacetoacetyl-CoA + NADH + H+ (R04203, EC 1.1.1.35). Catalysed by 3-hydroxyacyl-CoA dehydrogenase / enoyl-CoA hydratase / 3-hydroxybutyryl-CoA epimerase / enoyl-CoA isomerase: fadB.
(2S,3S)-3-Hydroxy-2-methylbutanoyl-CoA <=> 2-Methylbut-2-enoyl-CoA. (2S,3S)-3-Hydroxy-2-methylbutanoyl-CoA <=> 2-Methylbut-2-enoyl-CoA + H2O (R04204, EC 4.2.1.17). Catalysed by 3-hydroxyacyl-CoA dehydrogenase / enoyl-CoA hydratase / 3-hydroxybutyryl-CoA epimerase / enoyl-CoA isomerase: fadB.
5-Hydroxyindoleacetaldehyde <=> 5-Hydroxyindoleacetate. 5-Hydroxyindoleacetaldehyde + NAD+ + H2O <=> 5-Hydroxyindoleacetate + H+ + NADH (R04903, EC 1.2.1.3). Catalysed by aldehyde dehydrogenase (NAD+): V6W80_12930.
5-Hydroxykynurenamine <=> 4,6-Dihydroxyquinoline. 5-Hydroxykynurenamine + H2O + Oxygen <=> 4,6-Dihydroxyquinoline + Ammonia + Hydrogen peroxide + H2O (R04908, EC 1.4.3.4). Catalysed by monoamine oxidase: V6W80_03450.
Selenohomocysteine <=> L-Selenomethionine. Selenohomocysteine + 5-Methyltetrahydropteroyltri-L-glutamate <=> L-Selenomethionine + Tetrahydropteroyltri-L-glutamate (R09365, EC 2.1.1.13). Catalysed by 5-methyltetrahydrofolate--homocysteine methyltransferase: metH.
L-Selenomethionine <=> Selenomethionyl-tRNA(Met). ATP + L-Selenomethionine + tRNA(Met) <=> AMP + Diphosphate + Selenomethionyl-tRNA(Met) (R04773, EC 6.1.1.10). Catalysed by methionyl-tRNA synthetase: metG (V6W80_08390).
Guanosine 3'-phosphate <=> Guanosine. Guanosine 3'-phosphate + H2O <=> Guanosine + Orthophosphate (R02148, EC 3.1.3.6). Catalysed by 5'/3'-nucleotidase: surE.
trans-3-Chloroacrylic acid <=> trans-3-Chloroallyl aldehyde. trans-3-Chloroallyl aldehyde + H2O <=> trans-3-Chloroacrylic acid + 2 H+ (R05237, EC 1.2.1.3). Catalysed by aldehyde dehydrogenase (NAD+): V6W80_12930.
trans-3-Chloroallyl aldehyde <=> trans-3-Chloro-2-propene-1-ol. trans-3-Chloro-2-propene-1-ol + NAD+ <=> trans-3-Chloroallyl aldehyde + NADH + H+ (R05233, EC 1.1.1.1). Catalysed by alcohol dehydrogenase: V6W80_20200; S-(hydroxymethyl)glutathione dehydrogenase / alcohol dehydrogenase: V6W80_06300; alcohol dehydrogenase, propanol-preferring: adhP.
cis-3-Chloroacrylic acid <=> cis-3-Chloroallyl aldehyde. cis-3-Chloroallyl aldehyde + H2O <=> cis-3-Chloroacrylic acid + 2 H+ (R05238, EC 1.2.1.3). Catalysed by aldehyde dehydrogenase (NAD+): V6W80_12930.
cis-3-Chloroallyl aldehyde <=> cis-3-Chloro-2-propene-1-ol. cis-3-Chloro-2-propene-1-ol + NAD+ <=> cis-3-Chloroallyl aldehyde + NADH + H+ (R05234, EC 1.1.1.1). Catalysed by alcohol dehydrogenase: V6W80_20200; S-(hydroxymethyl)glutathione dehydrogenase / alcohol dehydrogenase: V6W80_06300; alcohol dehydrogenase, propanol-preferring: adhP.
Chloroacetic acid <=> Chloroacetaldehyde. Chloroacetaldehyde + NAD+ + H2O <=> Chloroacetic acid + NADH + H+ (R05286, EC 1.2.1.3). Catalysed by aldehyde dehydrogenase (NAD+): V6W80_12930.
Chloroacetic acid <=> Glycolate. Chloroacetic acid + H2O <=> Glycolate + Hydrochloric acid (R05287, EC 3.8.1.2). Catalysed by 2-haloacid dehalogenase: V6W80_10600.
cis-2-Chloro-4-carboxymethylenebut-2-en-1,4-olide <=> 2-Chloromaleylacetate. cis-2-Chloro-4-carboxymethylenebut-2-en-1,4-olide + H2O <=> 2-Chloromaleylacetate (R05511, EC 3.1.1.45). Catalysed by carboxymethylenebutenolidase: yghX.
D-Galactarate <=> 5-Dehydro-4-deoxy-D-glucarate. D-Galactarate <=> 5-Dehydro-4-deoxy-D-glucarate + H2O (R05608, EC 4.2.1.42). Catalysed by galactarate dehydratase: garD (V6W80_22730).
Cobalt-precorrin 3 <=> Cobalt-precorrin 4. Cobalt-precorrin 3 + S-Adenosyl-L-methionine <=> Cobalt-precorrin 4 + S-Adenosyl-L-homocysteine (R05809, EC 2.1.1.131). Catalysed by cobalt-precorrin 5A hydrolase / cobalt-factor III methyltransferase / precorrin-3B C17-methyltransferase: cobJ.
4-Fluoromuconolactone <=> 2-Maleylacetate. 4-Fluoromuconolactone + H2O <=> 2-Maleylacetate + Hydrofluoric acid (R08121, EC 3.1.1.45). Catalysed by carboxymethylenebutenolidase: yghX.
FADH2 <=> FAD. FADH2 + NAD+ <=> FAD + NADH + H+ (R09748, EC 1.5.1.36). Catalysed by flavin reductase (NADH): hpaC.
Reduced riboflavin <=> Riboflavin. Reduced riboflavin + NAD+ <=> Riboflavin + NADH + H+ (R09750, EC 1.5.1.36). Catalysed by flavin reductase (NADH): hpaC.
Linamarin <=> Acetone cyanohydrin. Linamarin + H2O <=> Acetone cyanohydrin + beta-D-Glucose (R10040, EC 3.2.1.21). Catalysed by beta-glucosidase: bglX.
(S)-2-Aminobutanoate <=> gamma-L-Glutamyl-L-2-aminobutyrate. ATP + L-Glutamate + (S)-2-Aminobutanoate <=> ADP + Orthophosphate + gamma-L-Glutamyl-L-2-aminobutyrate (R10993, EC 6.3.2.2). Catalysed by glutamate---cysteine ligase: gshA.
gamma-L-Glutamyl-L-2-aminobutyrate <=> Ophthalmate. ATP + gamma-L-Glutamyl-L-2-aminobutyrate + Glycine <=> ADP + Orthophosphate + Ophthalmate (R10994, EC 6.3.2.3). Catalysed by glutathione synthase: gshB.
H. pylori KDO2-lipid IVA <=> Stearoyl-KDO2-lipid IVA. Octadecanoyl-[acyl-carrier protein] + H. pylori KDO2-lipid IVA <=> Stearoyl-KDO2-lipid IVA + Acyl-carrier protein (R12193, EC 2.3.1.-). Catalysed by Kdo2-lipid IVA lauroyltransferase/acyltransferase: V6W80_00050.
Acyl-[acyl-carrier protein] <=> Acyl phosphate. Acyl-[acyl-carrier protein] + Orthophosphate <=> Acyl phosphate + Acyl-carrier protein (R12240, EC 2.3.1.274). Catalysed by phosphate acyltransferase: plsX (V6W80_16960).
Daidzin <=> Daidzein. Daidzin + H2O <=> Daidzein + beta-D-Glucose (R13051, EC 3.2.1.21). Catalysed by beta-glucosidase: bglX.

## Other genes on the map
petA (V6W80_18040): ubiquinol-cytochrome c reductase iron-sulfur subunit [K00411; EC 7.1.1.8]
cydX (V6W80_13710): cytochrome bd-I ubiquinol oxidase subunit X [K00424; EC 7.1.1.7]
desA (V6W80_19745): stearoyl-CoA desaturase (Delta-9 desaturase) [K00507; EC 1.14.19.1]
atpB (V6W80_23820): F-type H+-transporting ATPase subunit a [K02108]
atpE (V6W80_23815): F-type H+-transporting ATPase subunit c [K02110]
atpA (V6W80_23800): F-type H+/Na+-transporting ATPase subunit alpha [K02111; EC 7.1.2.2, 7.2.2.1]
atpD (V6W80_23790): F-type H+/Na+-transporting ATPase subunit beta [K02112; EC 7.1.2.2, 7.2.2.1]
V6W80_23785: F0F1 ATP synthase subunit epsilon [K02114]
atpG (V6W80_23795): F-type H+-transporting ATPase subunit gamma [K02115]
waaF (V6W80_04255): lipopolysaccharide heptosyltransferase II [K02843; EC 2.4.99.24]
V6W80_04265: glycosyltransferase family 4 protein [K02844; EC 2.4.1.-]
rfaP (V6W80_04270): lipopolysaccharide core heptose(I) kinase [K02848; EC 2.7.1.235]
V6W80_01165: penicillin-binding protein 2 [K03587; EC 3.4.16.4]
mtgA (V6W80_03255): peptidoglycan glycosyltransferase [K03814; EC 2.4.99.28]
mrcB (V6W80_02070): penicillin-binding protein 1B [K05365; EC 2.4.99.28, 3.4.16.4]
mrdA (V6W80_05305): penicillin-binding protein 2 [K05515; EC 3.4.16.4]

Name of this pathway: Metabolic pathways - Pseudomonas benzopyrenica
KEGG pathway pben01100

## Modules complete in this genome
Valine/isoleucine biosynthesis, pyruvate => valine / 2-oxobutanoate => isoleucine (M00019)
Cysteine biosynthesis, serine => cysteine (M00021)
Shikimate pathway, phosphoenolpyruvate + erythrose-4P => chorismate (M00022)
Tryptophan biosynthesis, chorismate => tryptophan (M00023)
Phenylalanine biosynthesis, chorismate => phenylpyruvate => phenylalanine (M00024)
Riboflavin biosynthesis, plants and bacteria, GTP => riboflavin/FMN/FAD (M00125)
C10-C20 isoprenoid biosynthesis, bacteria (M00364)
Histidine biosynthesis, PRPP => histidine (M00026)
De novo purine biosynthesis, PRPP + glutamine => IMP (M00048)
Adenine ribonucleotide biosynthesis, IMP => ADP,ATP (M00049)
Guanine ribonucleotide biosynthesis, IMP => GDP,GTP (M00050)
Methionine salvage pathway (M00034)
Leucine degradation, leucine => acetoacetate + acetyl-CoA (M00036)
Histidine degradation, histidine => N-formiminoglutamate => glutamate (M00045)
NADH:quinone oxidoreductase, prokaryotes (M00144)
Succinate dehydrogenase, prokaryotes (M00149)
Citrate cycle, first carbon oxidation, oxaloacetate => 2-oxoglutarate (M00010)
Citrate cycle, second carbon oxidation, 2-oxoglutarate => oxaloacetate (M00011)
Glycolysis, core module involving three-carbon compounds (M00002)
Gluconeogenesis, oxaloacetate => fructose-6P (M00003)
Pentose phosphate pathway (Pentose phosphate cycle) (M00004)
PRPP biosynthesis, ribose-5P => PRPP (M00005)
Pentose phosphate pathway, oxidative phase, glucose-6P => ribulose-5P (M00006)
NAD biosynthesis, aspartate => quinolinate => NAD (M00115)
Ubiquinone biosynthesis, prokaryotes, chorismate (+ polyprenyl-PP) => ubiquinol (M00117)
Glutathione biosynthesis, glutamate => glutathione (M00118)
Pentose phosphate pathway, non-oxidative phase, fructose-6P => ribose-5P (M00007)
Entner-Doudoroff pathway, glucose-6P => glyceraldehyde-3P + pyruvate (M00008)
Proline biosynthesis, glutamate => proline (M00015)
Lysine biosynthesis, succinyl-DAP pathway, aspartate => lysine (M00016)
Coenzyme A biosynthesis, pantothenate => CoA (M00120)
Heme biosynthesis, plants and bacteria, glutamate => heme (M00121)
Cobalamin biosynthesis, cobyrinate a,c-diamide => cobalamin (M00122)
Biotin biosynthesis, pimeloyl-ACP/CoA => biotin (M00123)
Pyridoxal phosphate biosynthesis, erythrose-4P => pyridoxal-P (M00124)
C5 isoprenoid biosynthesis, non-mevalonate pathway (M00096)
Assimilatory sulfate reduction, sulfate => H2S (M00176)
Purine degradation, xanthine => urea (M00546)
Cytochrome bc1 complex respiratory unit (M00151)
UDP-Glc biosynthesis, Glc => UDP-Glc (M00549)
Galactonate degradation, De Ley-Doudoroff pathway, galactonate => glycerate-3P (M00552)
Und-P-alpha-L-Ara4N biosynthesis, UDP-Glc => UDP-L-Ara4FN => Und-P-alpha-L-Ara4N (M00761)
Isoleucine biosynthesis, threonine => 2-oxobutanoate => isoleucine (M00570)
Pimeloyl-ACP biosynthesis, BioC-BioH pathway, malonyl-ACP => pimeloyl-ACP (M00572)
F-type ATPase, prokaryotes and chloroplasts (M00157)
Leucine biosynthesis, 2-oxoisovalerate => 2-oxoisocaproate (M00432)
Fatty acid biosynthesis, elongation (M00083)
Phosphatidylcholine (PC) biosynthesis, PE => PC (M00091)
Phosphatidylethanolamine (PE) biosynthesis, PA => PS => PE (M00093)
dTDP-L-Rha biosynthesis, Glc-1P => dTDP-L-Rha (M00793)
Arginine succinyltransferase pathway, arginine => glutamate (M00879)
Lipoic acid biosynthesis, plants and bacteria, octanoyl-ACP => dihydrolipoyl-E2/H (M00881)
Pyrimidine deoxyribonucleotide biosynthesis, UDP => dTTP (M00938)
Betaine degradation, bacteria, betaine => pyruvate (M00975)
Proline degradation, proline => glutamate (M00970)
UDP-GlcNAc biosynthesis, prokaryotes, Fru-6P => UDP-GlcNAc (M00909)
UDP-MurNAc biosynthesis, Fru-6P => UDP-MurNAc (M00995)
PreQ1 biosynthesis, GTP => 7-Aminomethyl-7-deazaguanine (M00988)
UDP-QuiNAc biosynthesis, UDP-GlcNAc => UDP-QuiNAc (M01009)
UDP-MurNAc biosynthesis, anhMurNAc => UDP-MurNAc (M00996)
Zeaxanthin biosynthesis, lycopene => beta-carotene => zeaxanthin (M01045)
Methylcitrate cycle (M00982)
GDP-Man biosynthesis, Fru-6P => GDP-Man (M01000)
GDP-6-deoxy-Tal biosynthesis, GDP-Man => GDP-6-deoxy-Tal (M01019)
